Metabolic pathways - Citricoccus sp. SGAir0253 (part 2 of 4)
KEGG pathway cig01100
Organism: Citricoccus sp. SGAir0253 (Prokaryotes > Bacteria > Actinomycetota > Citricoccus)
Derived from the reference map by orthology, which does not show that the pathway is active here.

[Glycolysis (Embden-Meyerhof pathway), glucose => pyruvate (module M00001, partly present)]
Step 7: 3-Phospho-D-glyceroyl phosphate <=> 3-Phospho-D-glycerate. Reaction R01512 (E7744_07955), as in step 2 of module M00165.
Step 8: 3-Phospho-D-glycerate <=> 2-Phospho-D-glycerate. Reaction R01518 (E7744_12225), as in step 3 of module M00003.
Step 9: 2-Phospho-D-glycerate <=> Phosphoenolpyruvate. Reaction R00658 (E7744_07050, E7744_11405), as in step 2 of module M00003.
Step 10: Phosphoenolpyruvate <=> Pyruvate. ATP + Pyruvate <=> ADP + Phosphoenolpyruvate (R00200, EC 2.7.1.40). Catalysed by pyruvate kinase: pyk (E7744_08100).

[Reductive citrate cycle (Arnon-Buchanan cycle) (module M00173, partly present)]
Step 1: Acetyl-CoA <=> Pyruvate. Reaction R01196 or R10866. No gene is listed for this step.
Step 2: Pyruvate <=> Phosphoenolpyruvate. ATP + Pyruvate + H2O <=> AMP + Phosphoenolpyruvate + Orthophosphate (R00199, EC 2.7.9.2). Catalysed by pyruvate, water dikinase: E7744_12935.
Step 3: Phosphoenolpyruvate <=> Oxaloacetate. Reaction R00345. No gene is listed for this step.
Alternative to steps 2-3: Pyruvate <=> Oxaloacetate. ATP + Pyruvate + HCO3- <=> ADP + Orthophosphate + Oxaloacetate (R00344, EC 6.4.1.1). Catalysed by pyruvate carboxylase: E7744_00835, E7744_06155.
Step 4: Oxaloacetate <=> (S)-Malate. Reaction R00342. No gene is listed for this step.
Step 5: (S)-Malate <=> Fumarate. Reaction R01082 (E7744_11210), as in step 9 of module M00009.
Step 6: Fumarate <=> Succinate. Reaction R02164 (E7744_11475, E7744_11480, E7744_11470), as in step 8 of module M00009.
Step 7: Succinate <=> Succinyl-CoA. Reaction R00405 (sucD, sucC), as in step 7 of module M00009.
Step 8: Succinyl-CoA <=> 2-Oxoglutarate. Reaction R01197. No gene is listed for this step.
Step 9: 2-Oxoglutarate <=> Isocitrate. Reaction R00267 (E7744_11635), as in step 3 of module M00010.
Step 10: Isocitrate <=> cis-Aconitate. Reaction R01900 (acnA), as in step 2 of module M00010.
Step 11: cis-Aconitate <=> Citrate. Reaction R01325 (acnA), as in step 2 of module M00010.
Step 12: Citrate <=> (3S)-Citryl-CoA. Reaction R01322. No gene is listed for this step.
Step 13: (3S)-Citryl-CoA <=> Oxaloacetate + Acetyl-CoA. Reaction R00354. No gene is listed for this step.

[Lysine biosynthesis, succinyl-DAP pathway, aspartate => lysine (module M00016, partly present)]
Step 1: L-Aspartate <=> 4-Phospho-L-aspartate. ATP + L-Aspartate <=> ADP + 4-Phospho-L-aspartate (R00480, EC 2.7.2.4). Catalysed by aspartate kinase: E7744_13480.
Step 2: 4-Phospho-L-aspartate <=> L-Aspartate 4-semialdehyde. L-Aspartate 4-semialdehyde + Orthophosphate + NADP+ <=> 4-Phospho-L-aspartate + NADPH + H+ (R02291, EC 1.2.1.11). Catalysed by aspartate-semialdehyde dehydrogenase: asd (E7744_03770).
Step 3: L-Aspartate 4-semialdehyde <=> (2S,4S)-4-Hydroxy-2,3,4,5-tetrahydrodipicolinate. Reaction R10147. No gene is listed for this step.
Step 4: (2S,4S)-4-Hydroxy-2,3,4,5-tetrahydrodipicolinate <=> 2,3,4,5-Tetrahydrodipicolinate. 2,3,4,5-Tetrahydrodipicolinate + NAD+ + H2O <=> (2S,4S)-4-Hydroxy-2,3,4,5-tetrahydrodipicolinate + NADH + H+ (R04198, EC 1.17.1.8). Catalysed by 4-hydroxy-tetrahydrodipicolinate reductase: E7744_10340. Alternatively: 2,3,4,5-Tetrahydrodipicolinate + NADP+ + H2O <=> (2S,4S)-4-Hydroxy-2,3,4,5-tetrahydrodipicolinate + NADPH + H+ (R04199, EC 1.17.1.8). Catalysed by 4-hydroxy-tetrahydrodipicolinate reductase: E7744_10340.
Step 5: 2,3,4,5-Tetrahydrodipicolinate <=> N-Succinyl-2-L-amino-6-oxoheptanedioate. Succinyl-CoA + 2,3,4,5-Tetrahydrodipicolinate + H2O <=> CoA + N-Succinyl-2-L-amino-6-oxoheptanedioate (R04365, EC 2.3.1.117). Catalysed by 2,3,4,5-tetrahydropyridine-2,6-dicarboxylate N-succinyltransferase: dapD (E7744_05375).
Step 6: N-Succinyl-2-L-amino-6-oxoheptanedioate <=> N-Succinyl-LL-2,6-diaminoheptanedioate. N-Succinyl-LL-2,6-diaminoheptanedioate + 2-Oxoglutarate <=> N-Succinyl-2-L-amino-6-oxoheptanedioate + L-Glutamate (R04475, EC 2.6.1.17). Catalysed by acetylornithine/N-succinyldiaminopimelate aminotransferase: E7744_05875.
Step 7: N-Succinyl-LL-2,6-diaminoheptanedioate <=> LL-2,6-Diaminoheptanedioate. Reaction R02734. No gene is listed for this step.
Step 8: LL-2,6-Diaminoheptanedioate <=> meso-2,6-Diaminoheptanedioate. Reaction R02735. No gene is listed for this step.
Step 9: meso-2,6-Diaminoheptanedioate <=> L-Lysine. Reaction R00451. No gene is listed for this step.

[Methionine biosynthesis, aspartate => homoserine => methionine (module M00017, partly present)]
Step 1: L-Aspartate <=> 4-Phospho-L-aspartate. Reaction R00480 (E7744_13480), as in step 1 of module M00016.
Step 2: 4-Phospho-L-aspartate <=> L-Aspartate 4-semialdehyde. Reaction R02291 (asd), as in step 2 of module M00016.
Step 3: L-Aspartate 4-semialdehyde <=> L-Homoserine. L-Homoserine + NAD+ <=> L-Aspartate 4-semialdehyde + NADH + H+ (R01773, EC 1.1.1.3). Catalysed by homoserine dehydrogenase: E7744_09845. Alternatively: L-Homoserine + NADP+ <=> L-Aspartate 4-semialdehyde + NADPH + H+ (R01775, EC 1.1.1.3). Catalysed by homoserine dehydrogenase: E7744_09845.
Step 4: L-Homoserine <=> O-Succinyl-L-homoserine. Reaction R01777. No gene is listed for this step.
Step 5: O-Succinyl-L-homoserine <=> L-Cystathionine. O-Succinyl-L-homoserine + L-Cysteine <=> L-Cystathionine + Succinate (R03260, EC 2.5.1.48). Catalysed by cystathionine gamma-synthase: E7744_02115, E7744_03695.
Step 6: From the product of step 3: L-Homoserine <=> O-Phospho-L-homoserine. Reaction R01771. No gene is listed for this step.
Step 7: O-Phospho-L-homoserine <=> L-Cystathionine. Reaction R13363. No gene is listed for this step.
Step 8: L-Cystathionine <=> L-Homocysteine. Reaction R01286. No gene is listed for this step.
Step 9: L-Homocysteine <=> L-Methionine. 5-Methyltetrahydropteroyltri-L-glutamate + L-Homocysteine <=> Tetrahydropteroyltri-L-glutamate + L-Methionine (R04405, EC 2.1.1.14). Catalysed by 5-methyltetrahydropteroyltriglutamate--homocysteine methyltransferase: E7744_02125.

[Arginine biosynthesis, glutamate => acetylcitrulline => arginine (module M00845, partly present)]
Step 1: L-Glutamate <=> N-Acetyl-L-glutamate. Acetyl-CoA + L-Glutamate <=> CoA + N-Acetyl-L-glutamate (R00259, EC 2.3.1.1). Catalysed by amino-acid N-acetyltransferase: E7744_00380.
Step 2: N-Acetyl-L-glutamate <=> N-Acetyl-L-glutamate 5-phosphate. ATP + N-Acetyl-L-glutamate <=> ADP + N-Acetyl-L-glutamate 5-phosphate (R02649, EC 2.7.2.8). Catalysed by acetylglutamate kinase: argB (E7744_05870).
Step 3: N-Acetyl-L-glutamate 5-phosphate <=> N-Acetyl-L-glutamate 5-semialdehyde. N-Acetyl-L-glutamate 5-semialdehyde + Orthophosphate + NADP+ <=> N-Acetyl-L-glutamate 5-phosphate + NADPH + H+ (R03443, EC 1.2.1.38). Catalysed by N-acetyl-gamma-glutamyl-phosphate reductase: E7744_05860.
Step 4: N-Acetyl-L-glutamate 5-semialdehyde <=> N-Acetylornithine. N-Acetylornithine + 2-Oxoglutarate <=> N-Acetyl-L-glutamate 5-semialdehyde + L-Glutamate (R02283, EC 2.6.1.11). Catalysed by acetylornithine/N-succinyldiaminopimelate aminotransferase: E7744_05875.
Step 5: N-Acetylornithine + Carbamoyl phosphate <=> N-Acetyl-L-citrulline. Reaction R07245. No gene is listed for this step.
Step 6: N-Acetyl-L-citrulline <=> L-Citrulline. Reaction R09107. No gene is listed for this step.
Step 7: L-Citrulline + L-Aspartate <=> N-(L-Arginino)succinate. Reaction R01954 (E7744_05905), as in step 2 of module M00844.
Step 8: N-(L-Arginino)succinate <=> L-Arginine + Fumarate. Reaction R01086 (argH), as in step 3 of module M00844.

[Glyoxylate cycle (module M00012, partly present)]
Step 1: Acetyl-CoA + Oxaloacetate <=> Citrate. Reaction R00351 (E7744_05365), as in step 1 of module M00010.
Step 2: Citrate <=> cis-Aconitate. Reaction R01325 (acnA), as in step 2 of module M00010.
Step 3: cis-Aconitate <=> Isocitrate. Reaction R01900 (acnA), as in step 2 of module M00010.
Step 4: Isocitrate <=> Glyoxylate. Isocitrate <=> Succinate + Glyoxylate (R00479, EC 4.1.3.1). Catalysed by isocitrate/methylisocitrate lyase: aceA (E7744_13335).
Step 5: Acetyl-CoA + Glyoxylate <=> (S)-Malate. (S)-Malate + CoA <=> Acetyl-CoA + H2O + Glyoxylate (R00472, EC 2.3.3.9). Catalysed by malate synthase: E7744_13340.
Step 6: (S)-Malate <=> Oxaloacetate. Reaction R00342. No gene is listed for this step.

[C5 isoprenoid biosynthesis, non-mevalonate pathway (module M00096, partly present)]
Step 1: D-Glyceraldehyde 3-phosphate + Pyruvate <=> 1-Deoxy-D-xylulose 5-phosphate. Pyruvate + D-Glyceraldehyde 3-phosphate <=> 1-Deoxy-D-xylulose 5-phosphate + CO2 (R05636, EC 2.2.1.7). Catalysed by 1-deoxy-D-xylulose-5-phosphate synthase: dxs (E7744_06570).
Step 2: 1-Deoxy-D-xylulose 5-phosphate <=> 2-C-Methyl-D-erythritol 4-phosphate. 2-C-Methyl-D-erythritol 4-phosphate + NADP+ <=> 1-Deoxy-D-xylulose 5-phosphate + NADPH + H+ (R05688, EC 1.1.1.267). Catalysed by 1-deoxy-D-xylulose-5-phosphate reductoisomerase: E7744_10480.
Step 3: 2-C-Methyl-D-erythritol 4-phosphate <=> 4-(Cytidine 5'-diphospho)-2-C-methyl-D-erythritol. Reaction R05633. No gene is listed for this step.
Step 4: 4-(Cytidine 5'-diphospho)-2-C-methyl-D-erythritol <=> 2-Phospho-4-(cytidine 5'-diphospho)-2-C-methyl-D-erythritol. Reaction R05634. No gene is listed for this step.
Step 5: 2-Phospho-4-(cytidine 5'-diphospho)-2-C-methyl-D-erythritol <=> 2-C-Methyl-D-erythritol 2,4-cyclodiphosphate. Reaction R05637. No gene is listed for this step.
Step 6: 2-C-Methyl-D-erythritol 2,4-cyclodiphosphate <=> 1-Hydroxy-2-methyl-2-butenyl 4-diphosphate. 2-C-Methyl-D-erythritol 2,4-cyclodiphosphate + 2 Reduced ferredoxin <=> 1-Hydroxy-2-methyl-2-butenyl 4-diphosphate + H2O + 2 Oxidized ferredoxin (R08689, EC 1.17.7.1). Catalysed by (E)-4-hydroxy-3-methylbut-2-enyl-diphosphate synthase: ispG (E7744_10460). Alternatively: 1-Hydroxy-2-methyl-2-butenyl 4-diphosphate + H2O + Oxidized flavodoxin <=> 2-C-Methyl-D-erythritol 2,4-cyclodiphosphate + Reduced flavodoxin (R10859, EC 1.17.7.3). Catalysed by (E)-4-hydroxy-3-methylbut-2-enyl-diphosphate synthase: ispG.
Step 7: 1-Hydroxy-2-methyl-2-butenyl 4-diphosphate <=> Isopentenyl diphosphate. 1-Hydroxy-2-methyl-2-butenyl 4-diphosphate + 2 Reduced ferredoxin + 2 H+ <=> Isopentenyl diphosphate + 2 Oxidized ferredoxin + H2O (R05884, EC 1.17.7.4). Catalysed by 4-hydroxy-3-methylbut-2-en-1-yl diphosphate reductase: E7744_04920.
Step 8: Isopentenyl diphosphate <=> Dimethylallyl diphosphate. Reaction R01123. No gene is listed for this step.

[Betaine degradation, bacteria, betaine => pyruvate (module M00975, partly present)]
Step 1: Betaine <=> N,N-Dimethylglycine. Betaine + NADH + H+ + Oxygen <=> N,N-Dimethylglycine + NAD+ + Formaldehyde + H2O (R13016, EC 1.14.13.251). Catalysed by glycine betaine monooxygenase A: E7744_08670; glycine betaine monooxygenase B: E7744_08675.
Step 2: N,N-Dimethylglycine <=> Sarcosine. Reaction R01564 or R01565 or R13028. No gene is listed for this step.
Step 3: Sarcosine <=> Glycine. Sarcosine + H2O + Oxygen <=> Glycine + Formaldehyde + Hydrogen peroxide (R00610, EC 1.5.3.1). Catalysed by sarcosine oxidase, subunit alpha: E7744_12790; sarcosine oxidase, subunit beta: E7744_12800; sarcosine oxidase, subunit delta: E7744_12795; sarcosine oxidase, subunit gamma: E7744_12785. Alternatively: Sarcosine + Tetrahydrofolate + Oxygen <=> Glycine + 5,10-Methylenetetrahydrofolate + Hydrogen peroxide (R12967, EC 1.5.3.24). Catalysed by sarcosine oxidase, subunit alpha: E7744_12790; sarcosine oxidase, subunit beta: E7744_12800; sarcosine oxidase, subunit delta: E7744_12795; sarcosine oxidase, subunit gamma: E7744_12785.
Step 4: Glycine <=> L-Serine. 5,10-Methylenetetrahydrofolate + Glycine + H2O <=> Tetrahydrofolate + L-Serine (R00945, EC 2.1.2.1). Catalysed by glycine hydroxymethyltransferase: E7744_08730, E7744_11530, E7744_12805.
Step 5: L-Serine <=> Pyruvate. L-Serine <=> Pyruvate + Ammonia (R00220, EC 4.3.1.17, 4.3.1.19). Catalysed by L-serine dehydratase: E7744_08735; threonine dehydratase: E7744_11275.

[Ornithine-ammonia cycle (module M00978, partly present)]
Step 1: Ammonia <=> L-Glutamine. ATP + L-Glutamate + Ammonia <=> ADP + Orthophosphate + L-Glutamine (R00253, EC 6.3.1.2). Catalysed by glutamine synthetase: glnA (E7744_06355), glnA (E7744_06370).
Step 2: L-Glutamine <=> Carbamoyl phosphate. 2 ATP + L-Glutamine + HCO3- + H2O <=> 2 ADP + Orthophosphate + L-Glutamate + Carbamoyl phosphate (R00575, EC 6.3.5.5). Catalysed by carbamoyl-phosphate synthase large subunit: carB (E7744_06795); carbamoyl-phosphate synthase small subunit: carA (E7744_06790).
Step 3: Carbamoyl phosphate <=> L-Citrulline. Reaction R01398 (argF), as in step 1 of module M00844.
Step 4: L-Citrulline <=> N-(L-Arginino)succinate. Reaction R01954 (E7744_05905), as in step 2 of module M00844.
Step 5: N-(L-Arginino)succinate <=> L-Arginine. Reaction R01086 (argH), as in step 3 of module M00844.
Step 6: L-Arginine <=> CO2 + Ammonia. Reaction R13308. No gene is listed for this step.

[Methylcitrate cycle (module M00982, partly present)]
Step 1: Oxaloacetate + Propanoyl-CoA <=> 2-Methylcitrate. Reaction R00931. No gene is listed for this step.
Step 2: 2-Methylcitrate <=> 2-Methyl-trans-aconitate. Reaction R11263. No gene is listed for this step.
Step 3: 2-Methyl-trans-aconitate <=> (Z)-But-2-ene-1,2,3-tricarboxylate. Reaction R11264. No gene is listed for this step.
Alternative to steps 2-3: 2-Methylcitrate <=> (Z)-But-2-ene-1,2,3-tricarboxylate. 2-Methylcitrate <=> (Z)-But-2-ene-1,2,3-tricarboxylate + H2O (R04424, EC 4.2.1.79). Catalysed by 2-methylcitrate dehydratase: E7744_06005.
Step 4: (Z)-But-2-ene-1,2,3-tricarboxylate <=> (2S,3R)-3-Hydroxybutane-1,2,3-tricarboxylate. (2S,3R)-3-Hydroxybutane-1,2,3-tricarboxylate <=> (Z)-But-2-ene-1,2,3-tricarboxylate + H2O (R04425, EC 4.2.1.99). Catalysed by aconitate hydratase A / 2-methylisocitrate dehydratase: acnA.
Step 5: (2S,3R)-3-Hydroxybutane-1,2,3-tricarboxylate <=> Succinate. (2S,3R)-3-Hydroxybutane-1,2,3-tricarboxylate <=> Pyruvate + Succinate (R00409, EC 4.1.3.30). Catalysed by isocitrate/methylisocitrate lyase: aceA.
Step 6: Succinate <=> Fumarate. Reaction R02164 (E7744_11475, E7744_11480, E7744_11470), as in step 8 of module M00009.
Step 7: Fumarate <=> (S)-Malate. Reaction R01082 (E7744_11210), as in step 9 of module M00009.
Step 8: (S)-Malate <=> Oxaloacetate. Reaction R00342 or R00361. No gene is listed for this step.

[Pyrimidine deoxyribonucleotide biosynthesis, UDP => dTTP (module M00938, partly present)]
Step 1: UDP <=> dUDP. Reaction R02018 (nrdE, nrdF), as in step 7 of module M00053.
Step 2: dUDP <=> dUTP. Reaction R02331 (E7744_08875), as in step 8 of module M00053.
Step 3: dUTP <=> dUMP. Reaction R02100. No gene is listed for this step.
Step 4: dUMP <=> dTMP. dUMP + 5,10-Methylenetetrahydrofolate <=> Dihydrofolate + dTMP (R02101, EC 2.1.1.45). Catalysed by thymidylate synthase: E7744_03785.
Step 5: dTMP <=> dTDP. Reaction R02094. No gene is listed for this step.
Step 6: dTDP <=> dTTP. ATP + dTDP <=> ADP + dTTP (R02093, EC 2.7.4.6). Catalysed by nucleoside-diphosphate kinase: E7744_08875.

[Phenylalanine biosynthesis, chorismate => phenylpyruvate => phenylalanine (module M00024, partly present)]
Step 1: Chorismate <=> Prephenate (R01715, EC 5.4.99.5). Catalysed by chorismate mutase: E7744_05675.
Step 2: Prephenate <=> Phenylpyruvate. Prephenate <=> Phenylpyruvate + H2O + CO2 (R01373, EC 4.2.1.51). Catalysed by prephenate dehydratase: pheA (E7744_00235).
Step 3: Phenylpyruvate <=> L-Phenylalanine. L-Phenylalanine + 2-Oxoglutarate <=> Phenylpyruvate + L-Glutamate (R00694, EC 2.6.1.1, 2.6.1.9). Catalysed by aspartate aminotransferase: E7744_03885; histidinol-phosphate aminotransferase: E7744_10230.

[GABA (gamma-Aminobutyrate) shunt (module M00027, partly present)]
Step 1: L-Glutamate <=> 4-Aminobutanoate. Reaction R00261. No gene is listed for this step.
Step 2: 4-Aminobutanoate <=> Succinate semialdehyde. 4-Aminobutanoate + 2-Oxoglutarate <=> Succinate semialdehyde + L-Glutamate (R01648, EC 2.6.1.19). Catalysed by 4-aminobutyrate aminotransferase: E7744_13190; 4-aminobutyrate aminotransferase / (S)-3-amino-2-methylpropionate transaminase / 5-aminovalerate transaminase: E7744_01345.
Step 3: Succinate semialdehyde <=> Succinate. Succinate semialdehyde + NAD+ + H2O <=> Succinate + NADH + H+ (R00713, EC 1.2.1.16). Catalysed by succinate-semialdehyde dehydrogenase / glutarate-semialdehyde dehydrogenase: E7744_00590, E7744_11075, E7744_13180. Alternatively: Succinate semialdehyde + NADP+ + H2O <=> Succinate + NADPH + H+ (R00714, EC 1.2.1.16, 1.2.1.79). Catalysed by succinate-semialdehyde dehydrogenase / glutarate-semialdehyde dehydrogenase: E7744_00590, E7744_11075, E7744_13180.

[Methionine degradation (module M00035, partly present)]
Step 1: L-Methionine <=> S-Adenosyl-L-methionine. Orthophosphate + Diphosphate + S-Adenosyl-L-methionine <=> ATP + L-Methionine + H2O (R00177, EC 2.5.1.6). Catalysed by S-adenosylmethionine synthetase: E7744_06825.
Step 2: S-Adenosyl-L-methionine <=> S-Adenosyl-L-homocysteine. Reaction R04858. No gene is listed for this step.
Step 3: S-Adenosyl-L-homocysteine <=> L-Homocysteine. S-Adenosyl-L-homocysteine + H2O <=> Adenosine + L-Homocysteine (R00192, EC 3.13.2.1). Catalysed by adenosylhomocysteinase: E7744_11115.
Step 4: L-Serine + L-Homocysteine <=> L-Cystathionine. L-Serine + L-Homocysteine <=> L-Cystathionine + H2O (R01290, EC 4.2.1.22). Catalysed by cystathionine beta-synthase: E7744_03690.

[C1-unit interconversion, prokaryotes (module M00140, partly present)]
Step 1: Tetrahydrofolate <=> 5,10-Methylenetetrahydrofolate. Reaction R00945 (E7744_08730, E7744_11530, E7744_12805), as in step 4 of module M00975.
Step 2: 5,10-Methylenetetrahydrofolate <=> 5,10-Methenyltetrahydrofolate. 5,10-Methylenetetrahydrofolate + NADP+ <=> 5,10-Methenyltetrahydrofolate + NADPH (R01220, EC 1.5.1.5). Catalysed by methylenetetrahydrofolate dehydrogenase (NADP+) / methenyltetrahydrofolate cyclohydrolase: E7744_11525.
Step 3: 5,10-Methenyltetrahydrofolate <=> 10-Formyltetrahydrofolate. 5,10-Methenyltetrahydrofolate + H2O <=> 10-Formyltetrahydrofolate + H+ (R01655, EC 3.5.4.9). Catalysed by methylenetetrahydrofolate dehydrogenase (NADP+) / methenyltetrahydrofolate cyclohydrolase: E7744_11525.
Step 4: 10-Formyltetrahydrofolate <=> Tetrahydrofolate. Reaction R00943. No gene is listed for this step.

[NAD biosynthesis, aspartate => quinolinate => NAD (module M00115, partly present)]
Step 1: L-Aspartate <=> Iminoaspartate. Reaction R00481 or R07410 or R07407. No gene is listed for this step.
Step 2: Iminoaspartate <=> Quinolinate. Quinolinate + 2 H2O + Orthophosphate <=> Iminoaspartate + Glycerone phosphate (R04292, EC 2.5.1.72). Catalysed by quinolinate synthase: nadA (E7744_05025).
Step 3: Quinolinate <=> Nicotinate D-ribonucleotide. Reaction R03348. No gene is listed for this step.
Step 4: Nicotinate D-ribonucleotide <=> Deamino-NAD+. ATP + Nicotinate D-ribonucleotide <=> Diphosphate + Deamino-NAD+ (R03005, EC 2.7.7.18). Catalysed by nicotinate-nucleotide adenylyltransferase: E7744_08820.
Step 5: Deamino-NAD+ <=> NAD+. ATP + Deamino-NAD+ + Ammonia <=> AMP + Diphosphate + NAD+ (R00189, EC 6.3.1.5). Catalysed by NAD+ synthase: nadE (E7744_00610).

[Homoprotocatechuate degradation, homoprotocatechuate => 2-oxohept-3-enedioate (module M00533, partly present)]
Step 1: 3,4-Dihydroxyphenylacetate <=> 2-Hydroxy-5-carboxymethylmuconate semialdehyde. Reaction R03303. No gene is listed for this step.
Step 2: 2-Hydroxy-5-carboxymethylmuconate semialdehyde <=> 5-Carboxymethyl-2-hydroxymuconate. 2-Hydroxy-5-carboxymethylmuconate semialdehyde + NAD+ + H2O <=> 5-Carboxymethyl-2-hydroxymuconate + NADH + H+ (R04418, EC 1.2.1.60). Catalysed by 5-carboxymethyl-2-hydroxymuconic-semialdehyde dehydrogenase: hpaE (E7744_13785).
Step 3: 5-Carboxymethyl-2-hydroxymuconate <=> 5-Carboxy-2-oxohept-3-enedioate. Reaction R04379. No gene is listed for this step.
Step 4: 5-Carboxy-2-oxohept-3-enedioate <=> 2-Hydroxyhepta-2,4-dienedioate. 5-Carboxy-2-oxohept-3-enedioate <=> 2-Hydroxyhepta-2,4-dienedioate + CO2 (R04380, EC 4.1.1.68). Catalysed by 5-oxopent-3-ene-1,2,5-tricarboxylate decarboxylase / 2-hydroxyhepta-2,4-diene-1,7-dioate isomerase: E7744_13795.
Step 5: 2-Hydroxyhepta-2,4-dienedioate <=> 2-Oxohept-3-enedioate. 2-Oxohept-3-enedioate <=> 2-Hydroxyhepta-2,4-dienedioate (R04134, EC 5.3.3.-). Catalysed by 5-oxopent-3-ene-1,2,5-tricarboxylate decarboxylase / 2-hydroxyhepta-2,4-diene-1,7-dioate isomerase: E7744_13795.

[Benzoate degradation, cyclohexanecarboxylic acid =>pimeloyl-CoA (module M00540, partly present)]
Step 1: Cyclohexane-1-carboxylate <=> Cyclohexane-1-carbonyl-CoA. Cyclohexane-1-carboxylate + CoA + ATP <=> Cyclohexane-1-carbonyl-CoA + AMP + Diphosphate (R05620, EC 6.2.1.-). Catalysed by cyclohexanecarboxylate-CoA ligase: E7744_12395.
Step 2: Cyclohexane-1-carbonyl-CoA <=> Cyclohex-1-ene-1-carbonyl-CoA. Cyclohexane-1-carbonyl-CoA + Acceptor <=> Cyclohex-1-ene-1-carbonyl-CoA + Reduced acceptor (R05619, EC 1.3.-.-). Catalysed by cyclohexanecarboxyl-CoA dehydrogenase: E7744_12405.
Step 3: Cyclohex-1-ene-1-carbonyl-CoA <=> 2-Hydroxycyclohexane-1-carbonyl-CoA. Reaction R05600. No gene is listed for this step.
Step 4: 2-Hydroxycyclohexane-1-carbonyl-CoA <=> 2-Oxocyclohexane-1-carbonyl-CoA. 2-Hydroxycyclohexane-1-carbonyl-CoA + NAD+ <=> 2-Oxocyclohexane-1-carbonyl-CoA + NADH + H+ (R05582, EC 1.1.1.-). Catalysed by 2-hydroxycyclohexanecarboxyl-CoA dehydrogenase: E7744_12400.
Step 5: 2-Oxocyclohexane-1-carbonyl-CoA <=> Pimeloyl-CoA. Reaction R05592. No gene is listed for this step.

[Glycine cleavage system (module M00621, partly present)]
Step 1: Glycine + Lipoylprotein <=> [Protein]-S8-aminomethyldihydrolipoyllysine + CO2. Reaction R03425. No gene is listed for this step.
Step 2: [Protein]-S8-aminomethyldihydrolipoyllysine + Tetrahydrofolate <=> Dihydrolipoylprotein + 5,10-Methylenetetrahydrofolate + Ammonia (R04125, EC 2.1.2.10). Catalysed by glycine cleavage system T protein (aminomethyltransferase): gcvT (E7744_12895).
Step 3: Dihydrolipoylprotein <=> Lipoylprotein. Dihydrolipoylprotein + NAD+ <=> Lipoylprotein + NADH + H+ (R03815, EC 1.8.1.4). Catalysed by dihydrolipoyl dehydrogenase: lpdA.
Step 4: From the substrate of step 2: Glycine + Tetrahydrofolate <=> Ammonia + 5,10-Methylenetetrahydrofolate. Glycine + Tetrahydrofolate + NAD+ <=> 5,10-Methylenetetrahydrofolate + Ammonia + CO2 + NADH + H+ (R01221, EC 1.4.1.27). Catalysed by dihydrolipoyl dehydrogenase: lpdA; glycine cleavage system T protein (aminomethyltransferase): gcvT; glycine cleavage system H protein: gcvH (E7744_08725).

[Leucine biosynthesis, 2-oxoisovalerate => 2-oxoisocaproate (module M00432, partly present)]
Step 1: 3-Methyl-2-oxobutanoic acid + Acetyl-CoA <=> alpha-Isopropylmalate. alpha-Isopropylmalate + CoA <=> Acetyl-CoA + 3-Methyl-2-oxobutanoic acid + H2O (R01213, EC 2.3.3.13). Catalysed by 2-isopropylmalate synthase: leuA (E7744_07315).
Step 2: alpha-Isopropylmalate => (2R,3S)-3-Isopropylmalate. alpha-Isopropylmalate <=> 2-Isopropylmaleate + H2O (R03968, EC 4.2.1.33). Catalysed by 3-isopropylmalate/(R)-2-methylmalate dehydratase large subunit: leuC (E7744_09510); 3-isopropylmalate/(R)-2-methylmalate dehydratase small subunit: leuD (E7744_09505). Then: (2R,3S)-3-Isopropylmalate <=> 2-Isopropylmaleate + H2O (R04001, EC 4.2.1.33). Catalysed by 3-isopropylmalate/(R)-2-methylmalate dehydratase large subunit: leuC; 3-isopropylmalate/(R)-2-methylmalate dehydratase small subunit: leuD.
Step 3: (2R,3S)-3-Isopropylmalate <=> 4-Methyl-2-oxopentanoate. Reaction R04426 then R01652. No gene is listed for this step.

[Serine biosynthesis, glycerate-3P => serine (module M00020, partly present)]
Step 1: 3-Phospho-D-glycerate <=> 3-Phosphonooxypyruvate. 3-Phospho-D-glycerate + NAD+ <=> 3-Phosphonooxypyruvate + NADH + H+ (R01513, EC 1.1.1.95). Catalysed by D-3-phosphoglycerate dehydrogenase / 2-oxoglutarate reductase: E7744_09575.
Step 2: 3-Phosphonooxypyruvate <=> O-Phospho-L-serine. O-Phospho-L-serine + 2-Oxoglutarate <=> 3-Phosphonooxypyruvate + L-Glutamate (R04173, EC 2.6.1.52). Catalysed by phosphoserine aminotransferase: E7744_11930.
Step 3: O-Phospho-L-serine <=> L-Serine. Reaction R00582. No gene is listed for this step.

[Catechol ortho-cleavage, catechol => 3-oxoadipate (module M00568, partly present)]
Step 1: Catechol <=> cis,cis-Muconate. Catechol + Oxygen <=> cis,cis-Muconate (R00817, EC 1.13.11.1). Catalysed by catechol 1,2-dioxygenase: catA (E7744_13385), catA (E7744_15370).
Step 2: cis,cis-Muconate <=> (S)-5-Oxo-2,5-dihydrofuran-2-acetate. Reaction R06989. No gene is listed for this step.
Step 3: (S)-5-Oxo-2,5-dihydrofuran-2-acetate <=> 2-Oxo-2,3-dihydrofuran-5-acetate (R06990, EC 5.3.3.4). Catalysed by muconolactone D-isomerase: catC (E7744_00695).
Step 4: 2-Oxo-2,3-dihydrofuran-5-acetate <=> 3-Oxoadipate. Reaction R02991. No gene is listed for this step.

[Lipoic acid biosynthesis, plants and bacteria, octanoyl-ACP => dihydrolipoyl-E2/H (module M00881, partly present)]
Step 1: Octanoyl-[acp] <=> [Lipoyl-carrier protein E2]-N6-octanoyl-L-lysine. Reaction R12427. No gene is listed for this step.
Step 2: [Lipoyl-carrier protein E2]-N6-octanoyl-L-lysine <=> Enzyme N6-(dihydrolipoyl)lysine. [Lipoyl-carrier protein E2]-N6-octanoyl-L-lysine + [Fe-S] cluster scaffold protein carrying a [4Fe-4S]2+ cluster + 2 S-Adenosyl-L-methionine + 2 Reduced [2Fe-2S] ferredoxin + 8 H+ <=> Enzyme N6-(dihydrolipoyl)lysine + [Fe-S] cluster scaffold protein + 2 Hydrogen sulfide + 4 Fe2+ + 2 L-Methionine + 2 5'-Deoxyadenosine + 2 Oxidized [2Fe-2S] ferredoxin (R12423, EC 2.8.1.8). Catalysed by lipoyl synthase: lipA (E7744_06385).
Step 3: From the substrate of step 1: Octanoyl-[acp] <=> [Glycine cleavage system H]-N6-octanoyl-L-lysine. Reaction R12428. No gene is listed for this step.
Step 4: [Glycine cleavage system H]-N6-octanoyl-L-lysine <=> Dihydrolipoylprotein. [Glycine cleavage system H]-N6-octanoyl-L-lysine + [Fe-S] cluster scaffold protein carrying a [4Fe-4S]2+ cluster + 2 S-Adenosyl-L-methionine + 2 Reduced [2Fe-2S] ferredoxin + 8 H+ <=> Dihydrolipoylprotein + [Fe-S] cluster scaffold protein + 2 Hydrogen sulfide + 4 Fe2+ + 2 L-Methionine + 2 5'-Deoxyadenosine + 2 Oxidized [2Fe-2S] ferredoxin (R12424, EC 2.8.1.8). Catalysed by lipoyl synthase: lipA.

[GDP-Man biosynthesis, Man => GDP-Man (module M01015, partly present)]
Step 1: D-Mannose <=> D-Mannose 6-phosphate. Reaction R01326. No gene is listed for this step.
Step 2: D-Mannose 6-phosphate <=> D-Mannose 1-phosphate (R01818, EC 5.4.2.8). Catalysed by phosphomannomutase: E7744_12335.
Step 3: D-Mannose 1-phosphate <=> GDP-mannose. GTP + D-Mannose 1-phosphate <=> Diphosphate + GDP-mannose (R00885, EC 2.7.7.13). Catalysed by mannose-1-phosphate guanylyltransferase: E7744_11460.

[Further reactions]
Acetyl-[acyl-carrier protein] + Malonyl-[acyl-carrier protein] <=> Acetoacetyl-[acp]. Acetyl-[acyl-carrier protein] + Malonyl-[acyl-carrier protein] <=> Acetoacetyl-[acp] + CO2 + Acyl-carrier protein (R04355, EC 2.3.1.179). Catalysed by 3-oxoacyl-[acyl-carrier-protein] synthase II: E7744_09240.
Acetoacetyl-[acp] <=> (3R)-3-Hydroxybutanoyl-[acyl-carrier protein]. (3R)-3-Hydroxybutanoyl-[acyl-carrier protein] + NADP+ <=> Acetoacetyl-[acp] + NADPH + H+ (R04533, EC 1.1.1.100). Catalysed by 3-oxoacyl-[acyl-carrier protein] reductase: E7744_07820.
Butyryl-[acp] + Malonyl-[acyl-carrier protein] <=> 3-Oxohexanoyl-[acp]. Butyryl-[acp] + Malonyl-[acyl-carrier protein] <=> 3-Oxohexanoyl-[acp] + CO2 + Acyl-carrier protein (R04952, EC 2.3.1.179). Catalysed by 3-oxoacyl-[acyl-carrier-protein] synthase II: E7744_09240.
3-Oxohexanoyl-[acp] <=> (3R)-3-Hydroxyhexanoyl-[acyl-carrier protein]. (3R)-3-Hydroxyhexanoyl-[acyl-carrier protein] + NADP+ <=> 3-Oxohexanoyl-[acp] + NADPH + H+ (R04953, EC 1.1.1.100). Catalysed by 3-oxoacyl-[acyl-carrier protein] reductase: E7744_07820.
Hexanoyl-[acp] + Malonyl-[acyl-carrier protein] <=> 3-Oxooctanoyl-[acp]. Hexanoyl-[acp] + Malonyl-[acyl-carrier protein] <=> 3-Oxooctanoyl-[acp] + CO2 + Acyl-carrier protein (R04957, EC 2.3.1.179). Catalysed by 3-oxoacyl-[acyl-carrier-protein] synthase II: E7744_09240.
3-Oxooctanoyl-[acp] <=> (3R)-3-Hydroxyoctanoyl-[acyl-carrier protein]. (3R)-3-Hydroxyoctanoyl-[acyl-carrier protein] + NADP+ <=> 3-Oxooctanoyl-[acp] + NADPH + H+ (R04536, EC 1.1.1.100). Catalysed by 3-oxoacyl-[acyl-carrier protein] reductase: E7744_07820.
Octanoyl-[acp] + Malonyl-[acyl-carrier protein] <=> 3-Oxodecanoyl-[acp]. Octanoyl-[acp] + Malonyl-[acyl-carrier protein] <=> 3-Oxodecanoyl-[acp] + CO2 + Acyl-carrier protein (R04960, EC 2.3.1.179). Catalysed by 3-oxoacyl-[acyl-carrier-protein] synthase II: E7744_09240.
3-Oxodecanoyl-[acp] <=> (3R)-3-Hydroxydecanoyl-[acyl-carrier protein]. (3R)-3-Hydroxydecanoyl-[acyl-carrier protein] + NADP+ <=> 3-Oxodecanoyl-[acp] + NADPH (R04534, EC 1.1.1.100). Catalysed by 3-oxoacyl-[acyl-carrier protein] reductase: E7744_07820.
Decanoyl-[acp] + Malonyl-[acyl-carrier protein] <=> 3-Oxododecanoyl-[acp]. Decanoyl-[acp] + Malonyl-[acyl-carrier protein] <=> 3-Oxododecanoyl-[acp] + CO2 + Acyl-carrier protein (R04963, EC 2.3.1.179). Catalysed by 3-oxoacyl-[acyl-carrier-protein] synthase II: E7744_09240.
3-Oxododecanoyl-[acp] <=> (3R)-3-Hydroxydodecanoyl-[acyl-carrier protein]. (3R)-3-Hydroxydodecanoyl-[acyl-carrier protein] + NADP+ <=> 3-Oxododecanoyl-[acp] + NADPH + H+ (R04964, EC 1.1.1.100). Catalysed by 3-oxoacyl-[acyl-carrier protein] reductase: E7744_07820.
Dodecanoyl-[acyl-carrier protein] + Malonyl-[acyl-carrier protein] <=> 3-Oxotetradecanoyl-[acp]. Dodecanoyl-[acyl-carrier protein] + Malonyl-[acyl-carrier protein] <=> 3-Oxotetradecanoyl-[acp] + CO2 + Acyl-carrier protein (R04726, EC 2.3.1.179). Catalysed by 3-oxoacyl-[acyl-carrier-protein] synthase II: E7744_09240.
3-Oxotetradecanoyl-[acp] <=> (3R)-3-Hydroxytetradecanoyl-[acyl-carrier protein]. (3R)-3-Hydroxytetradecanoyl-[acyl-carrier protein] + NADP+ <=> 3-Oxotetradecanoyl-[acp] + NADPH + H+ (R04566, EC 1.1.1.100). Catalysed by 3-oxoacyl-[acyl-carrier protein] reductase: E7744_07820.
Tetradecanoyl-[acp] + Malonyl-[acyl-carrier protein] <=> 3-Oxohexadecanoyl-[acp]. Tetradecanoyl-[acp] + Malonyl-[acyl-carrier protein] <=> 3-Oxohexadecanoyl-[acp] + CO2 + Acyl-carrier protein (R04968, EC 2.3.1.179). Catalysed by 3-oxoacyl-[acyl-carrier-protein] synthase II: E7744_09240.
3-Oxohexadecanoyl-[acp] <=> (3R)-3-Hydroxypalmitoyl-[acyl-carrier protein]. (3R)-3-Hydroxypalmitoyl-[acyl-carrier protein] + NADP+ <=> 3-Oxohexadecanoyl-[acp] + NADPH + H+ (R04543, EC 1.1.1.100). Catalysed by 3-oxoacyl-[acyl-carrier protein] reductase: E7744_07820.
3-Oxohexanoyl-CoA <=> Butanoyl-CoA + Acetyl-CoA. Acetyl-CoA + Butanoyl-CoA <=> CoA + 3-Oxohexanoyl-CoA (R01177, EC 2.3.1.9). Catalysed by acetyl-CoA C-acetyltransferase: E7744_06085.
Crotonoyl-CoA <=> (S)-3-Hydroxybutanoyl-CoA. (S)-3-Hydroxybutanoyl-CoA <=> Crotonoyl-CoA + H2O (R03026, EC 4.2.1.150). Catalysed by short-chain-enoyl-CoA hydratase: E7744_12385, E7744_13140.
Acetoacetyl-CoA <=> Acetyl-CoA. 2 Acetyl-CoA <=> CoA + Acetoacetyl-CoA (R00238, EC 2.3.1.9). Catalysed by acetyl-CoA C-acetyltransferase: E7744_06085.
Acetyl-CoA <=> Malonyl-CoA. ATP + Acetyl-CoA + HCO3- <=> ADP + Orthophosphate + Malonyl-CoA (R00742, EC 6.4.1.2). Catalysed by acetyl-CoA/propionyl-CoA/long-chain acyl-CoA carboxylase, biotin carboxylase, biotin carboxyl carrier protein: E7744_10885.
